Clostridium_sp_M62 (aitorres2/Analysis-of-Metabolic-Interactions-in-a-Synthetic-Consortium-Including-Butyrogenic-Gut-Microbes): gondoate biosynthesis (anaerobic)
Organism: an organism or community that the file does not name
45 reactions and 5 genes.

reaction | equation | compartment | EC | gene rule | PMID
rxn05324_c0: Dodecanoyl-[acyl-carrier protein]:malonyl-CoA C-acyltransferase(decarboxylating, oxoacyl- and enoyl-reducing) | H+ + NADH + (2E)-Dodecenoyl-[acp] -> NAD + Dodecanoyl-ACP | cytosol | 1.3.1.9 | contig_4_61564_60812 or contig_26_36746_35838 | -
rxn05345_c0: dodecanoyl-[acyl-carrier-protein]:malonyl-[acyl-carrier-protein] C-acyltransferase (decarboxylating) | H+ + Dodecanoyl-ACP + Malonyl-acyl-carrierprotein- -> CO2 + 3-oxotetradecanoyl-acp + ACP | cytosol | 2.3.1.179, 2.3.1.41 | contig_4_61564_60812 or contig_26_33839_32622 or contig_26_38106_37153 | -
rxn05329_c0: (3R)-3-Hydroxybutanoyl-[acyl-carrier-protein] hydro-lyase | (R)-3-Hydroxybutanoyl-[acyl-carrier protein] -> H2O + But-2-enoyl-[acyl-carrier protein] | cytosol | 4.2.1.59, 4.2.1.58, 4.2.1.60, 4.2.1.61 | contig_26_32013_31597 | -
rxn05322_c0: Butyryl-[acyl-carrier protein]:malonyl-CoA C-acyltransferase(decarboxylating, oxoacyl- and enoyl-reducing) | H+ + NADH + But-2-enoyl-[acyl-carrier protein] -> NAD + Butyryl-ACP | cytosol | 1.3.1.9 | contig_4_61564_60812 or contig_26_36746_35838 | -
rxn05346_c0: butyryl-[acyl-carrier protein]:malonyl-[acyl-carrier-protein] C-acyltransferase (decarboxylating) | H+ + Butyryl-ACP + Malonyl-acyl-carrierprotein- -> CO2 + 3-Oxohexanoyl-[acp] + ACP | cytosol | 2.3.1.179, 2.3.1.41 | contig_4_61564_60812 or contig_26_33839_32622 or contig_26_38106_37153 | -
rxn07981_c0: 3-hydroxyacyl-[acyl-carrier-protein] dehydratase (n-C4:0) | (R)-3-Hydroxyacyl-[acyl-carrier protein] <-> H2O + But-2-enoyl-[acyl-carrier protein] | cytosol | 4.2.1.59, 4.2.1.58, 4.2.1.60, 4.2.1.61 | contig_26_32013_31597 | -
rxn05330_c0: (3R)-3-Hydroxybutanoyl-[acyl-carrier-protein] hydro-lyase | D-3-Hydroxyhexanoyl-[acp] <-> H2O + (2E)-Hexenoyl-[acp] | cytosol | 2.3.1.85, 2.3.1.86 | contig_4_61564_60812 or contig_26_32013_31597 | -
rxn05326_c0: Hexanoyl-[acyl-carrier protein]:malonyl-CoA C-acyltransferase(decarboxylating, oxoacyl- and enoyl-reducing) | H+ + NADH + (2E)-Hexenoyl-[acp] -> NAD + Hexanoyl-ACP | cytosol | 1.3.1.9 | contig_4_61564_60812 or contig_26_36746_35838 | -
rxn05350_c0: hexanoyl-[acyl-carrier protein]:malonyl-[acyl-carrier-protein] C-acyltransferase (decarboxylating) | H+ + Hexanoyl-ACP + Malonyl-acyl-carrierprotein- -> CO2 + 3-oxooctanoyl-acp + ACP | cytosol | 2.3.1.179, 2.3.1.41 | contig_4_61564_60812 or contig_26_33839_32622 or contig_26_38106_37153 | -
rxn05332_c0: (3R)-3-Hydroxypalmitoyl-[acyl-carrier-protein] hydro-lyase | R-3-hydroxypalmitoyl-acyl-carrierprotein- <-> H2O + (2E)-Hexadecenoyl-[acp] | cytosol | 2.3.1.85, 2.3.1.86 | contig_4_61564_60812 or contig_26_32013_31597 | -
rxn05328_c0: Hexadecanoyl-[acyl-carrier protein]:malonyl-CoA C-acyltransferase(decarboxylating, oxoacyl- and enoyl-reducing) | H+ + NADH + (2E)-Hexadecenoyl-[acp] -> NAD + hexadecanoyl-acp | cytosol | 1.3.1.9 | contig_4_61564_60812 or contig_26_36746_35838 | -
rxn08392_c0: trans hexadecenoyl-[acp] reductase | H+ + NADH + (2E)-Hexadecenoyl-[acp] -> NAD + Palmitoyl-ACP | cytosol | 1.3.1.9 | contig_26_36746_35838 | -
rxn08001_c0: 3-oxoacyl-[acyl-carrier-protein] synthase (n-C18:0) | H+ + Malonyl-acyl-carrierprotein- + Palmitoyl-ACP -> CO2 + ACP + 3-Oxooctadecanoyl-[acyl-carrier protein] | cytosol | 2.3.1.179, 2.3.1.41 | contig_26_33839_32622 | -
rxn05333_c0: (3R)-3-Hydroxybutanoyl-[acyl-carrier-protein] hydro-lyase | (R)-3-Hydroxydecanoyl-[acyl-carrier protein] <-> H2O + (2E)-Decenoyl-[acp] | cytosol | 2.3.1.85, 2.3.1.86 | contig_4_61564_60812 or contig_26_32013_31597 | -
rxn05327_c0: Decanoyl-[acyl-carrier protein]:malonyl-CoA C-acyltransferase(decarboxylating, oxoacyl- and enoyl-reducing) | H+ + NADH + (2E)-Decenoyl-[acp] -> NAD + Decanoyl-ACP | cytosol | 1.3.1.9 | contig_4_61564_60812 or contig_26_36746_35838 | -
rxn05348_c0: Decanoyl-[acyl-carrier protein]:malonyl-[acyl-carrier-protein] C-acyltransferase (decarboxylating) | H+ + Decanoyl-ACP + Malonyl-acyl-carrierprotein- -> CO2 + 3-oxododecanoyl-acp + ACP | cytosol | 2.3.1.179, 2.3.1.41 | contig_4_61564_60812 or contig_26_33839_32622 or contig_26_38106_37153 | -
rxn05334_c0: (3R)-3-Hydroxybutanoyl-[acyl-carrier-protein] hydro-lyase | (R)-3-Hydroxyoctanoyl-[acyl-carrier protein] -> H2O + (2E)-Octenoyl-[acp] | cytosol | 2.3.1.85, 2.3.1.86 | contig_4_61564_60812 or contig_26_32013_31597 | -
rxn05325_c0: Octanoyl-[acyl-carrier protein]:malonyl-CoA C-acyltransferase(decarboxylating, oxoacyl- and enoyl-reducing) | H+ + NADH + (2E)-Octenoyl-[acp] -> NAD + Octanoyl-ACP | cytosol | 1.3.1.9 | contig_4_61564_60812 or contig_26_36746_35838 | -
rxn05343_c0: Octanoyl-[acyl-carrier protein]:malonyl-[acyl-carrier-protein] C-acyltransferase (decarboxylating) | H+ + Octanoyl-ACP + Malonyl-acyl-carrierprotein- -> CO2 + 3-oxodecanoyl-acp + ACP | cytosol | 2.3.1.179, 2.3.1.41 | contig_4_61564_60812 or contig_26_33839_32622 or contig_26_38106_37153 | -
rxn05335_c0: (3R)-3-Hydroxypalmitoyl-[acyl-carrier-protein] hydro-lyase | HMA <-> H2O + (2E)-Tetradecenoyl-[acp] | cytosol | 2.3.1.85, 2.3.1.86 | contig_4_61564_60812 or contig_26_32013_31597 | -
rxn05323_c0: Tetradecanoyl-[acyl-carrier protein]:malonyl-CoA C-acyltransferase(decarboxylating, oxoacyl- and enoyl-reducing) | H+ + NADH + (2E)-Tetradecenoyl-[acp] -> NAD + Myristoyl-ACP | cytosol | 1.3.1.9 | contig_4_61564_60812 or contig_26_36746_35838 | -
rxn05344_c0: Tetradecanoyl-[acyl-carrier protein]:malonyl-[acyl-carrier-protein] C-acyltransferase (decarboxylating) | H+ + Myristoyl-ACP + Malonyl-acyl-carrierprotein- -> CO2 + 3-oxohexadecanoyl-acp + ACP | cytosol | 2.3.1.179, 2.3.1.41 | contig_4_61564_60812 or contig_26_33839_32622 or contig_26_38106_37153 | -
rxn05994_c0: acyl-[acyl-carrier-protein]:NAD+ oxidoreductase | H+ + NADH + trans-2,3-Dehydroacyl-[acyl-carrier protein] -> NAD + Acyl-[acyl-carrier protein] | cytosol | 1.3.1.9 | contig_26_36746_35838 | -
rxn06698_c0: (3R)-3-Hydroxypalmitoyl-[acyl-carrier protein] hydro-lyase | R-3-hydroxypalmitoyl-acyl-carrierprotein- <-> H2O + 2-Hexadecenoyl-[acyl-carrier protein] | cytosol | 4.2.1.59, 4.2.1.58, 4.2.1.60, 4.2.1.61 | contig_26_32013_31597 | -
rxn07579_c0: rxn07579 | H+ + NADH + (2E)-Octadecenoyl-[acp] -> NAD + Stearoyl-[acyl-carrier protein] | cytosol | 1.3.1.9 | contig_26_36746_35838 | -
rxn07976_c0: 3-hydroxyacyl-[acyl-carrier-protein] dehydratase (n-C12:1) | (R)-3-hydroxy-cis-dodec-5-enoyl-[acyl-carrier protein] -> H2O + trans-3-cis-5-dodecenoyl-[acyl-carrier protein] | cytosol | 4.2.1.59, 4.2.1.58, 4.2.1.60, 4.2.1.61 | contig_26_32013_31597 | -
rxn08386_c0: enoyl-[acyl-carrier-protein] reductase (NADH) (n-C12:1) | H+ + NADH + trans-3-cis-5-dodecenoyl-[acyl-carrier protein] <-> NAD + cis-dodec-5-enoyl-[acyl-carrier protein] | cytosol | 1.3.1.9 | contig_26_36746_35838 | -
rxn07998_c0: 3-oxoacyl-[acyl-carrier-protein] synthase (n-C14:1) | H+ + Malonyl-acyl-carrierprotein- + cis-dodec-5-enoyl-[acyl-carrier protein] -> CO2 + ACP + 3-oxo-cis-myristol-7-eoyl-[acyl-carrier protein] | cytosol | 2.3.1.179, 2.3.1.41 | contig_26_33839_32622 | -
rxn07977_c0: 3-hydroxyacyl-[acyl-carrier-protein] dehydratase (n-C14:1) | (R)-3-hydroxy-cis-myristol-7-eoyl-[acyl-carrier protein] -> H2O + trans-3-cis-7-myristoleoyl-[acyl-carrier protein] | cytosol | 4.2.1.59, 4.2.1.58, 4.2.1.60, 4.2.1.61 | contig_26_32013_31597 | -
rxn08390_c0: enoyl-[acyl-carrier-protein] reductase (NADH) (n-C14:1) | H+ + NADH + trans-3-cis-7-myristoleoyl-[acyl-carrier protein] <-> NAD + Tetradecenoyl-ACP | cytosol | 1.3.1.9 | contig_26_36746_35838 | -
rxn08000_c0: 3-oxoacyl-[acyl-carrier-protein] synthase (n-C16:1) | H+ + Malonyl-acyl-carrierprotein- + Tetradecenoyl-ACP -> CO2 + ACP + 3-oxo-cis-palm-9-eoyl-[acyl-carrier protein] | cytosol | 2.3.1.179, 2.3.1.41 | contig_26_33839_32622 | -
rxn07978_c0: 3-hydroxyacyl-[acyl-carrier-protein] dehydratase (n-C16:1) | (R)-3-hydroxy-cis-palm-9-eoyl-[acyl-carrier protein] -> H2O + trans-3-cis-9-palmitoleoyl-[acyl-carrier protein] | cytosol | 4.2.1.59, 4.2.1.58, 4.2.1.60, 4.2.1.61 | contig_26_32013_31597 | -
rxn08394_c0: enoyl-[acyl-carrier-protein] reductase (NADH) (n-C16:1) | H+ + NADH + trans-3-cis-9-palmitoleoyl-[acyl-carrier protein] <-> NAD + Hexadecenoyl-ACP | cytosol | 1.3.1.9 | contig_26_36746_35838 | -
rxn08002_c0: 3-oxoacyl-[acyl-carrier-protein] synthase (n-C18:1) | H+ + Malonyl-acyl-carrierprotein- + Hexadecenoyl-ACP -> CO2 + ACP + 3-oxo-cis-vacc-11-enoyl-[acyl-carrier protein] | cytosol | 2.3.1.179, 2.3.1.41 | contig_26_33839_32622 | -
rxn07979_c0: 3-hydroxyacyl-[acyl-carrier-protein] dehydratase (n-C18:0) | R-3-Hydroxyoctadecanoyl-acyl-carrierprotein- -> H2O + trans-octadec-2-enoyl-[acyl-carrier protein] | cytosol | 4.2.1.59, 4.2.1.58, 4.2.1.60, 4.2.1.61 | contig_26_32013_31597 | -
rxn07980_c0: 3-hydroxyacyl-[acyl-carrier-protein] dehydratase (n-C18:1) | (R)-3-hydroxy-cis-vacc-11-enoyl-[acyl-carrier protein] -> H2O + trans-3-cis-11-vacceoyl-[acyl-carrier protein] | cytosol | 4.2.1.59, 4.2.1.58, 4.2.1.60, 4.2.1.61 | contig_26_32013_31597 | -
rxn08398_c0: enoyl-[acyl-carrier-protein] reductase (NADH) (n-C18:1) | H+ + NADH + trans-3-cis-11-vacceoyl-[acyl-carrier protein] <-> NAD + Octadecenoyl-ACP | cytosol | 1.3.1.9 | contig_26_36746_35838 | -
rxn07997_c0: 3-oxoacyl-[acyl-carrier-protein] synthase (n-C12:1) | H+ + Malonyl-acyl-carrierprotein- + cis-dec-3-enoyl-[acyl-carrier protein] -> CO2 + ACP + 3-oxo-cis-dodec-5-enoyl-[acyl-carrier protein] | cytosol | 2.3.1.179, 2.3.1.41 | contig_26_33839_32622 | -
rxn13667_c0: b-ketoacyl synthetase (Iso-C14:0) | 12 H+ + 8 NADPH + 4 Malonyl-acyl-carrierprotein- + Iso-C6:0 ACP -> 4 H2O + 4 CO2 + 8 NADP + 4 ACP + Iso-C14:0 ACP | cytosol | 2.3.1.179, 2.3.1.41 | contig_26_33839_32622 | -
rxn13668_c0: b-ketoacyl synthetase (Iso-C15:0) | 12 H+ + 8 NADPH + 4 Malonyl-acyl-carrierprotein- + Iso-C7:0 ACP -> 4 H2O + 4 CO2 + 8 NADP + 4 ACP + iso-C15:0 ACP | cytosol | 2.3.1.179, 2.3.1.41 | contig_26_33839_32622 | -
rxn13669_c0: b-ketoacyl synthetase (C15:0) | 15 H+ + 10 NADPH + 5 Malonyl-acyl-carrierprotein- + Fatty Acid (n-C5:0 ACP) -> 5 H2O + 5 CO2 + 10 NADP + 5 ACP + pentadecanoyl-ACP (n-C15:0ACP) | cytosol | 2.3.1.179, 2.3.1.41 | contig_26_33839_32622 | -
rxn13671_c0: b-ketoacyl synthetase (Iso-C16:0) | 15 H+ + 10 NADPH + 5 Malonyl-acyl-carrierprotein- + Iso-C6:0 ACP -> 5 H2O + 5 CO2 + 10 NADP + 5 ACP + Iso-C16:0 ACP | cytosol | 2.3.1.179, 2.3.1.41 | contig_26_33839_32622 | -
rxn13673_c0: b-ketoacyl synthetase (C17:0) | 18 H+ + 12 NADPH + 6 Malonyl-acyl-carrierprotein- + Fatty Acid (n-C5:0 ACP) -> 6 H2O + 6 CO2 + 12 NADP + 6 ACP + heptadecanoyl-ACP (n-C17:0ACP) | cytosol | 2.3.1.179, 2.3.1.41 | contig_26_33839_32622 | -
rxn27984_c0: MALONYL-ACPDECARBOX-RXN | H+ + Malonyl-acyl-carrierprotein- -> CO2 + Acetyl-ACP | cytosol | 2.3.1.179, 2.3.1.41 | contig_26_33839_32622 | -
rxn05347_c0: Acyl-[acyl-carrier-protein]:malonyl-[acyl-carrier-protein] C-acyltransferase (decarboxylating) | H+ + Malonyl-acyl-carrierprotein- + Acetyl-ACP -> CO2 + Acetoacetyl-ACP + ACP | cytosol | 2.3.1.179, 2.3.1.41 | contig_4_61564_60812 or contig_26_33839_32622 or contig_26_38106_37153 | -

Genes: contig_4_61564_60812, contig_26_36746_35838, contig_26_32013_31597, contig_26_33839_32622, contig_26_38106_37153